One subsystem of TBE6-bin-10 (celawson87/reverseEcology), a genome-scale metabolic model of an organism or community that the file does not name: 3 reactions and 6 genes.
The model file names no subsystems; reactions are grouped by the subsystem or pathway that their identifiers have in BiGG, VMH, KEGG or MetaCyc, so a group may be only a fragment of its pathway.

1. (S)-3-Hydroxybutanoyl-CoA:NADP+ oxidoreductase, EC 1.1.1.157
   NADP + (S)-3-Hydroxybutyryl-CoA <=> NADPH + H+ + Acetoacetyl-CoA  (cytosol)
   Genes: (TBE6-bin-10_CDS_4778 or TBE6-bin-10_CDS_4786 or TBE6-bin-10_CDS_4804 or TBE6-bin-10_CDS_2806) or (TBE6-bin-10_CDS_4804 or TBE6-bin-10_CDS_2806 or TBE6-bin-10_CDS_4786 or TBE6-bin-10_CDS_4778)

2. 4-Carboxymuconolactone carboxy-lyase, EC 4.1.1.44
   H+ + 4-Carboxymuconolactone => CO2 + 3-oxoadipate-enol-lactone  (cytosol)
   Genes: TBE6-bin-10_CDS_4585

3. 4-Carboxymethylbut-3-en-4-olide enol-lactonohydrolase, EC 3.1.1.24
   H2O + 3-oxoadipate-enol-lactone => H+ + 3-Oxoadipate  (cytosol)
   Genes: TBE6-bin-10_CDS_5208

Genes: TBE6-bin-10_CDS_4778, TBE6-bin-10_CDS_4786, TBE6-bin-10_CDS_4804, TBE6-bin-10_CDS_2806, TBE6-bin-10_CDS_4585, TBE6-bin-10_CDS_5208

Subsystem: Benzoate degradation